Path2Models BMID000000141931: Glycolysis / Gluconeogenesis
Organism: Gallionella capsiferriformans (strain ES-2)
35 reactions and 55 genes.
The model assigns no subsystems; reactions are grouped by the KEGG pathway of their KEGG reaction, so a group may be only a fragment of its pathway. Arrows are two-way because the pipeline did not curate directions.

reaction | equation | compartment | EC | gene rule | PMID
MNXR2184_i: D-fructose-1,6-bisphosphate D-glyceraldehyde-3-phosphate-lyase (glycerone-phosphate-forming) | D-fructofuranose 1,6-bisphosphate(4-) <=> D-glyceraldehyde 3-phosphate + glycerone phosphate | intracellular | 4.1.2.13 | Galf_0032 or Galf_1709 or MetaCyc_GHXI_32_MONOMER | -
MNXR2549_i: D-glyceraldehyde-3-phosphate:NAD+ oxidoreductase (phosphorylating) | H(+) + NADH(2-) + 3-phosphonato-D-glyceroyl phosphate(4-) <=> D-glyceraldehyde 3-phosphate + NAD(+) + phosphate | intracellular | 1.2.1.12, 1.2.1.13, 1.2.1.59 | Galf_0029 or MetaCyc_GHXI_29_MONOMER | -
MNXR5115_i: D-glyceraldehyde-3-phosphate aldose-ketose-isomerase | glycerone phosphate <=> D-glyceraldehyde 3-phosphate | intracellular | 5.3.1.1 | Galf_2146 or MetaCyc_GHXI_2202_MONOMER | -
MNXR2550_i: D-glyceraldehyde-3-phosphate:NADP+ oxidoreductase (phosphorylating) | H(+) + 3-phosphonato-D-glyceroyl phosphate(4-) + NADPH <=> NADP(+) + D-glyceraldehyde 3-phosphate + phosphate | intracellular | 1.2.1.13, 1.2.1.59 | Galf_0029 or MetaCyc_GHXI_29_MONOMER | -
MNXR60456_i: enzyme N6-(dihydrolipoyl)lysine:NAD+ oxidoreductase | H(+) + NADH(2-) + Enzyme N6-(lipoyl)lysine <=> dihydrolipoylprotein + NAD(+) | intracellular | 1.8.1.4 | Galf_0424 or Galf_1337 or Galf_1338 or Galf_2670 or Galf_2671 or Galf_0060 or Galf_0061 or Galf_0062 | -
MNXR15075_i: acetyl-CoA:enzyme N6-(dihydrolipoyl)lysine S-acetyltransferase | dihydrolipoylprotein + acetyl-CoA(4-) <=> CoA + [Dihydrolipoyllysine-residue acetyltransferase] S-acetyldihydrolipoyllysine | intracellular | 2.3.1.12 | Galf_2671 or Galf_0424 or Galf_2670 or Galf_0060 or Galf_0061 or Galf_0062 | -
MNXR59470_i: R03270 | H(+) + [Dihydrolipoyllysine-residue acetyltransferase] S-acetyldihydrolipoyllysine + Thiamine diphosphate <=> 2-Hydroxyethyl-ThPP + Enzyme N6-(lipoyl)lysine | intracellular | 1.2.4.1 | Galf_2670 or Galf_0424 or Galf_2671 or Galf_0060 or Galf_0061 or Galf_0062 | -
MNXR59103_i: pyruvate:thiamin diphosphate acetaldehydetransferase (decarboxylating) | H(+) + H(+) + pyruvate + Thiamine diphosphate <=> CO(2) + 2-Hydroxyethyl-ThPP | intracellular | 1.2.4.1, 2.2.1.6, 4.1.1.1 | Galf_2670 or Galf_2517 or Galf_2518 or Galf_2847 or Galf_0424 or Galf_2671 or Galf_0060 or Galf_0061 or Galf_0062 | -
MNXR56605_i: pyruvate:ferredoxin 2-oxidoreductase (CoA-acetylating) | H(+) + CO(2) + reduced ferredoxin + acetyl-CoA(4-) <=> CoA + oxidized ferredoxin + pyruvate | intracellular | 1.2.7.-, 1.2.7.1 | Galf_0060 or Galf_0061 or Galf_0062 or Galf_0424 or Galf_0602 or Galf_1644 or Galf_2670 or Galf_2671 or MetaCyc_GHXI_62_MONOMER | -
MNXR4545_i: ATP:pyruvate 2-O-phosphotransferase | pyruvate + ATP <=> H(+) + ADP + phosphoenolpyruvate | intracellular | 2.7.1.40 | Galf_0031 or Galf_1398 or Galf_2563 or MetaCyc_GHXI_31_MONOMER | -
MNXR1898_i: 2-phospho-D-glycerate hydro-lyase (phosphoenolpyruvate-forming) | H2O + phosphoenolpyruvate <=> 2-phospho-D-glycerate | intracellular | 4.2.1.11 | Galf_2205 or MetaCyc_GHXI_2261_MONOMER | -
MNXR4195_i: 2-Phospho-D-glycerate 2,3-phosphomutase | 3-phospho-D-glycerate <=> 2-phospho-D-glycerate | intracellular | 5.4.2.1, 5.4.2.4 | Galf_0212 or MetaCyc_GHXI_1439_MONOMER or MetaCyc_GHXI_222_MONOMER | -
MNXR4383_i: ATP:oxaloacetate carboxy-lyase (transphosphorylating;phosphoenolpyruvate-forming) | CO(2) + ADP + phosphoenolpyruvate <=> ATP + oxaloacetate | intracellular | 4.1.1.49 | Galf_2512 | -
MNXR55831_i: GTP:oxaloacetate carboxy-lyase (adding GTP;phosphoenolpyruvate-forming) | H(+) + oxaloacetate + GTP <=> CO(2) + GDP(2-) + phosphoenolpyruvate | intracellular | 4.1.1.32 | Galf_2512 | -
MNXR57656_i: ITP:oxaloacetate carboxy-lyase (adding ITP; phosphoenolpyruvate-forming) | H(+) + CO(2) + phosphoenolpyruvate + IDP <=> ITP(3-) + oxaloacetate | intracellular | 4.1.1.32, 4.1.1.49 | Galf_2512 | -
MNXR3215_i: (S)-Lactate:NAD+ oxidoreductase | H(+) + NADH(2-) + pyruvate <=> (S)-lactate + NAD(+) | intracellular | 1.1.1.27 | - | -
MNXR648_i: ethanol:NAD+ oxidoreductase | H(+) + NADH(2-) + acetaldehyde <=> ethanol + NAD(+) | intracellular | 1.1.1.1, 1.1.1.6, 1.1.1.71, 1.1.1.78 | - | -
MNXR39694_i: ATP:D-fructose-6-phosphate 1-phosphotransferase | H(+) + D-fructofuranose 1,6-bisphosphate(4-) + ADP <=> ATP + beta-D-fructofuranose 6-phosphate(2-) | intracellular | 2.7.1.11 | Galf_1238 or Galf_1572 or Galf_0037 or MetaCyc_GHXI_1272_MONOMER or MetaCyc_GHXI_1563_MONOMER or MetaCyc_GHXI_1611_MONOMER | -
MNXR39683_i: D-Fructose-1,6-bisphosphate 1-phosphohydrolase | H2O + D-fructofuranose 1,6-bisphosphate(4-) <=> beta-D-fructofuranose 6-phosphate(2-) + phosphate | intracellular | 3.1.3.11 | Galf_0037 or Galf_1238 or Galf_1572 or MetaCyc_GHXI_37_MONOMER | -
MNXR35757_i: alpha-D-Glucose 6-phosphate ketol-isomerase | beta-D-fructofuranose 6-phosphate(2-) <=> alpha-D-glucose 6-phosphate(2-) | intracellular | 5.3.1.9 | Galf_1368 or MetaCyc_GHXI_1404_MONOMER | -
MNXR34277_i: alpha-D-Glucose 1-phosphate 1,6-phosphomutase | alpha-D-glucose 6-phosphate(2-) <=> alpha-D-glucose 1-phosphate(2-) | intracellular | 5.4.2.10, 5.4.2.2, 5.4.2.5, 5.4.2.6, 5.4.2.8 | Galf_0512 or Galf_2505 or MetaCyc_GHXI_527_MONOMER or MetaCyc_GHXI_1424_MONOMER or MetaCyc_GHXI_2562_MONOMER | -
MNXR6501_i: alpha-D-Glucose 6-phosphate ketol-isomerase | alpha-D-glucose 6-phosphate(2-) <=> beta-D-glucose 6-phosphate(2-) | intracellular | 5.1.3.15, 5.3.1.9 | Galf_1368 or Galf_0297 | -
MNXR31472_i: D-glucose-6-phosphate aldose-ketose-isomerase | beta-D-fructofuranose 6-phosphate(2-) <=> beta-D-glucose 6-phosphate(2-) | intracellular | 5.3.1.9 | Galf_1368 or MetaCyc_GHXI_1404_MONOMER | -
MNXR5673_i: ATP:beta-D-glucose 6-phosphotransferase | H(+) + beta-D-glucose 6-phosphate(2-) + ADP <=> beta-D-glucose + ATP | intracellular | 2.7.1.1, 2.7.1.2 | Galf_1325 or Galf_1907 or MetaCyc_GHXI_1959_MONOMER or MetaCyc_GHXI_1361_MONOMER | -
MNXR14975_i: Polyphosphate:D-glucose 6-phosphotransferase | beta-D-glucose + an oligophosphate <=> an oligophosphate + beta-D-glucose 6-phosphate(2-) | intracellular | 2.7.1.63 | Galf_1325 or Galf_1907 | -
MNXR14977_i: Polyphosphate:D-glucose 6-phosphotransferase | an oligophosphate + alpha-D-glucose <=> an oligophosphate + alpha-D-glucose 6-phosphate(2-) | intracellular | 2.7.1.63 | Galf_1325 or Galf_1907 | -
MNXR14890_i: ATP:alpha-D-glucose 6-phosphotransferase | H(+) + alpha-D-glucose 6-phosphate(2-) + ADP <=> ATP + alpha-D-glucose | intracellular | 2.7.1.1, 2.7.1.2 | Galf_1325 or Galf_1907 | -
MNXR14892_i: alpha-D-Glucose 6-phosphate phosphohydrolase | H2O + alpha-D-glucose 6-phosphate(2-) <=> phosphate + alpha-D-glucose | intracellular | 3.1.3.9 | Galf_1325 or Galf_1907 | -
MNXR18584_i: ADP:D-glucose 6-phosphotransferase | H(+) + AMP + alpha-D-glucose 6-phosphate(2-) <=> ADP + alpha-D-glucose | intracellular | 2.7.1.147 | Galf_1325 or Galf_1907 | -
MNXR6549_i: D-glucose 1-epimerase | beta-D-glucose <=> alpha-D-glucose | intracellular | 5.1.3.3 | - | -
MNXR18585_i: ADP:D-glucose 6-phosphotransferase | H(+) + AMP + beta-D-glucose 6-phosphate(2-) <=> beta-D-glucose + ADP | intracellular | 2.7.1.147 | Galf_1325 or Galf_1907 | -
MNXR39702_i: ADP:D-fructose-6-phosphate 1-phosphotransferase | H(+) + AMP + D-fructofuranose 1,6-bisphosphate(4-) <=> ADP + beta-D-fructofuranose 6-phosphate(2-) | intracellular | 2.7.1.146 | Galf_0037 or Galf_1238 or Galf_1572 | -
MNXR4189_i: ATP:3-phospho-D-glycerate 1-phosphotransferase | 3-phosphonato-D-glyceroyl phosphate(4-) + ADP <=> 3-phospho-D-glycerate + ATP | intracellular | 2.7.2.3 | Galf_0030 or MetaCyc_GHXI_30_MONOMER | -
MNXR453_i: Acetate:CoA ligase (AMP-forming) | diphosphate(3-) + AMP + acetyl-CoA(4-) <=> CoA + acetate + ATP | intracellular | 6.2.1.1 | Galf_2208 or MetaCyc_GHXI_2264_MONOMER | -
MNXR9724_i: Acetate:CoA ligase (ADP-forming) | CoA + acetate + ATP <=> acetyl-CoA(4-) + ADP + phosphate | intracellular | 6.2.1.13 | Galf_2208 or MetaCyc_GHXI_1417_MONOMER | -

Genes: Galf_0032, Galf_1709, MetaCyc_GHXI_32_MONOMER, Galf_2670, Galf_2517, Galf_2518, Galf_2847, Galf_0424, Galf_2671, Galf_0060, Galf_0061, Galf_0062, Galf_0031, Galf_1398, Galf_2563, MetaCyc_GHXI_31_MONOMER, Galf_2205, MetaCyc_GHXI_2261_MONOMER, Galf_0212, MetaCyc_GHXI_1439_MONOMER, MetaCyc_GHXI_222_MONOMER, Galf_0029, MetaCyc_GHXI_29_MONOMER, Galf_2146, MetaCyc_GHXI_2202_MONOMER, Galf_1238, Galf_1572, Galf_0037, MetaCyc_GHXI_1272_MONOMER, MetaCyc_GHXI_1563_MONOMER, MetaCyc_GHXI_1611_MONOMER, MetaCyc_GHXI_37_MONOMER, Galf_1368, MetaCyc_GHXI_1404_MONOMER, Galf_0512, Galf_2505, MetaCyc_GHXI_527_MONOMER, MetaCyc_GHXI_1424_MONOMER, MetaCyc_GHXI_2562_MONOMER, Galf_1325, Galf_1907, MetaCyc_GHXI_1959_MONOMER, MetaCyc_GHXI_1361_MONOMER, Galf_0297, Galf_1337, Galf_1338, Galf_0030, MetaCyc_GHXI_30_MONOMER, Galf_0602, Galf_1644, MetaCyc_GHXI_62_MONOMER, Galf_2208, MetaCyc_GHXI_2264_MONOMER, Galf_2512, MetaCyc_GHXI_1417_MONOMER